One subsystem of Bacteroides_40 (cgj-tang/MAMBO_MCMC_run), a genome-scale metabolic model of an organism or community that the file does not name: 6 reactions and 9 genes.
The model file names no subsystems; reactions are grouped by the subsystem or pathway that their identifiers have in BiGG, VMH, KEGG or MetaCyc, so a group may be only a fragment of its pathway.

1. Glycerone-phosphate phospho-lyase, EC 4.2.3.3
   Glycerone-phosphate -> Phosphate + H+ + 2-Oxopropanal  (cytosol_0)
   Genes: kb|g.1650.peg.3457

2. (S)-2-Methyl-3-oxopropanoyl-CoA carboxy-lyase, EC 4.1.1.41, 4.1.1.94, 7.2.4.3
   H+ + D-methylmalonyl-CoA -> CO2 + Propionyl-CoA  (cytosol_0)
   Genes: ((kb|g.1650.peg.2826) or (kb|g.1650.peg.577)) or (kb|g.1650.peg.2549)

3. acetyl-CoA:phosphate acetyltransferase, EC 2.3.1.-, 2.3.1.222, 2.3.1.8
   Phosphate + H+ + Propionyl-CoA <-> CoA + Propionyl phosphate  (cytosol_0)
   Genes: kb|g.1650.peg.1086

4. ATP:acetate phosphotransferase, EC 2.7.2.1, 2.7.2.15
   ATP + H+ + Propionate <-> ADP + Propionyl phosphate  (cytosol_0)
   Genes: kb|g.1650.peg.1530

5. Acetyl-CoA:formate C-acetyltransferase, EC 2.3.1.-, 2.3.1.54
   CoA + 2-Oxobutyrate <-> Formate + Propionyl-CoA  (cytosol_0)
   Genes: (kb|g.1650.peg.3547) or (kb|g.1650.peg.189)

6. Propane-1,2-diol:NAD+ oxidoreductase, EC 1.1.1.77
   NAD + 1,2-Propanediol <-> NADH + H+ + L-Lactaldehyde  (cytosol_0)
   Genes: kb|g.1650.peg.1062

Subsystem: Propanoate metabolism